Pathway: Purine metabolism - Dickeya fangzhongdai ND14b
KEGG pathway ced00230
Organism: Dickeya fangzhongdai ND14b (Prokaryotes > Bacteria > Enterobacteria > Dickeya)
Genes are placed on KEGG's reference pathway by orthology. The organism may not use every step.
Class: Metabolism > Nucleotide metabolism

## De novo purine biosynthesis, PRPP + glutamine => IMP (module M00048, complete in this genome)
(1) 5-Phospho-alpha-D-ribose 1-diphosphate + L-Glutamine => 5-Phosphoribosylamine. 5-Phosphoribosylamine + Diphosphate + L-Glutamate <=> L-Glutamine + 5-Phospho-alpha-D-ribose 1-diphosphate + H2O (R01072, EC 2.4.2.14). Catalysed by amidophosphoribosyltransferase: LH89_19675.
(2) 5-Phosphoribosylamine => 5'-Phosphoribosylglycinamide. ATP + 5-Phosphoribosylamine + Glycine <=> ADP + Orthophosphate + 5'-Phosphoribosylglycinamide (R04144, EC 6.3.4.13). Catalysed by phosphoribosylamine---glycine ligase: LH89_10955.
(3) 5'-Phosphoribosylglycinamide => 5'-Phosphoribosyl-N-formylglycinamide. 10-Formyltetrahydrofolate + 5'-Phosphoribosylglycinamide <=> Tetrahydrofolate + 5'-Phosphoribosyl-N-formylglycinamide (R04325, EC 2.1.2.2). Catalysed by phosphoribosylglycinamide formyltransferase 1: purN (LH89_06300). Alternatively: Formate + ATP + 5'-Phosphoribosylglycinamide <=> ADP + Orthophosphate + 5'-Phosphoribosyl-N-formylglycinamide (R06974, EC 6.3.1.21). Catalysed by phosphoribosylglycinamide formyltransferase 2: LH89_02080.
(4) 5'-Phosphoribosyl-N-formylglycinamide => 2-(Formamido)-N1-(5'-phosphoribosyl)acetamidine. ATP + 5'-Phosphoribosyl-N-formylglycinamide + L-Glutamine + H2O <=> ADP + Orthophosphate + 2-(Formamido)-N1-(5'-phosphoribosyl)acetamidine + L-Glutamate (R04463, EC 6.3.5.3). Catalysed by phosphoribosylformylglycinamidine synthase: LH89_18425.
(5) 2-(Formamido)-N1-(5'-phosphoribosyl)acetamidine => Aminoimidazole ribotide. ATP + 2-(Formamido)-N1-(5'-phosphoribosyl)acetamidine <=> ADP + Orthophosphate + Aminoimidazole ribotide (R04208, EC 6.3.3.1). Catalysed by phosphoribosylformylglycinamidine cyclo-ligase: LH89_06295.
(6) Aminoimidazole ribotide => 5-Carboxyamino-1-(5-phospho-D-ribosyl)imidazole. ATP + Aminoimidazole ribotide + HCO3- <=> ADP + Orthophosphate + 5-Carboxyamino-1-(5-phospho-D-ribosyl)imidazole (R07404, EC 6.3.4.18). Catalysed by 5-(carboxyamino)imidazole ribonucleotide synthase: LH89_19005.
(7) 5-Carboxyamino-1-(5-phospho-D-ribosyl)imidazole <=> 1-(5-Phospho-D-ribosyl)-5-amino-4-imidazolecarboxylate (R07405, EC 5.4.99.18). Catalysed by 5-(carboxyamino)imidazole ribonucleotide mutase: purE (LH89_19010).
(8) 1-(5-Phospho-D-ribosyl)-5-amino-4-imidazolecarboxylate <=> 1-(5'-Phosphoribosyl)-5-amino-4-(N-succinocarboxamide)-imidazole. ATP + 1-(5-Phospho-D-ribosyl)-5-amino-4-imidazolecarboxylate + L-Aspartate <=> ADP + Orthophosphate + 1-(5'-Phosphoribosyl)-5-amino-4-(N-succinocarboxamide)-imidazole (R04591, EC 6.3.2.6). Catalysed by phosphoribosylaminoimidazole-succinocarboxamide synthase: LH89_06240.
(9) 1-(5'-Phosphoribosyl)-5-amino-4-(N-succinocarboxamide)-imidazole <=> 1-(5'-Phosphoribosyl)-5-amino-4-imidazolecarboxamide. 1-(5'-Phosphoribosyl)-5-amino-4-(N-succinocarboxamide)-imidazole <=> Fumarate + 1-(5'-Phosphoribosyl)-5-amino-4-imidazolecarboxamide (R04559, EC 4.3.2.2). Catalysed by adenylosuccinate lyase: LH89_00695.
(10) 1-(5'-Phosphoribosyl)-5-amino-4-imidazolecarboxamide => 1-(5'-Phosphoribosyl)-5-formamido-4-imidazolecarboxamide. 10-Formyltetrahydrofolate + 1-(5'-Phosphoribosyl)-5-amino-4-imidazolecarboxamide <=> Tetrahydrofolate + 1-(5'-Phosphoribosyl)-5-formamido-4-imidazolecarboxamide (R04560, EC 2.1.2.3). Catalysed by phosphoribosylaminoimidazolecarboxamide formyltransferase / IMP cyclohydrolase: purH (LH89_10950).
(11) 1-(5'-Phosphoribosyl)-5-formamido-4-imidazolecarboxamide <=> IMP. IMP + H2O <=> 1-(5'-Phosphoribosyl)-5-formamido-4-imidazolecarboxamide (R01127, EC 3.5.4.10). Catalysed by phosphoribosylaminoimidazolecarboxamide formyltransferase / IMP cyclohydrolase: purH.

## Guanine ribonucleotide biosynthesis, IMP => GDP,GTP (module M00050, complete in this genome)
(1) IMP => Xanthosine 5'-phosphate. IMP + NAD+ + H2O <=> Xanthosine 5'-phosphate + NADH + H+ (R01130, EC 1.1.1.205). Catalysed by IMP dehydrogenase: LH89_18650.
(2) Xanthosine 5'-phosphate => GMP. ATP + Xanthosine 5'-phosphate + Ammonia <=> AMP + Diphosphate + GMP (R01230, EC 6.3.5.2). Catalysed by GMP synthase (glutamine-hydrolysing): guaA (LH89_18655), LH89_19920. Alternatively: ATP + Xanthosine 5'-phosphate + L-Glutamine + H2O <=> AMP + Diphosphate + GMP + L-Glutamate (R01231, EC 6.3.5.2). Catalysed by GMP synthase (glutamine-hydrolysing): guaA, LH89_19920.
(3) GMP <=> GDP. ATP + GMP <=> ADP + GDP (R00332, EC 2.7.4.8). Catalysed by guanylate kinase: LH89_12840.
(4) GDP <=> GTP. ATP + GDP <=> ADP + GTP (R00330, EC 2.7.4.6). Catalysed by nucleoside-diphosphate kinase: LH89_18585.

## Adenine ribonucleotide biosynthesis, IMP => ADP,ATP (module M00049, complete in this genome)
(1) IMP => N6-(1,2-Dicarboxyethyl)-AMP. GTP + IMP + L-Aspartate <=> GDP + Orthophosphate + N6-(1,2-Dicarboxyethyl)-AMP (R01135, EC 6.3.4.4). Catalysed by adenylosuccinate synthase: LH89_15500.
(2) N6-(1,2-Dicarboxyethyl)-AMP => AMP. N6-(1,2-Dicarboxyethyl)-AMP <=> Fumarate + AMP (R01083, EC 4.3.2.2). Catalysed by adenylosuccinate lyase: LH89_00695.
(3) AMP <=> ADP. ATP + AMP <=> 2 ADP (R00127, EC 2.7.4.3). Catalysed by adenylate kinase: adk (LH89_06525).
(4) ADP <=> ATP. ATP + NDP <=> ADP + Nucleoside triphosphate (R00331, EC 2.7.4.6). Catalysed by nucleoside-diphosphate kinase: LH89_18585.

## Deoxyribonucleotide biosynthesis, ADP/GDP/CDP/UDP => dATP/dGTP/dCTP/dUTP (module M00053, complete in this genome)
(1) ADP => dADP. dADP + Thioredoxin disulfide + H2O <=> Thioredoxin + ADP (R02017, EC 1.17.4.1). Catalysed by ribonucleoside-diphosphate reductase alpha chain: LH89_06450, LH89_18040; ribonucleoside-diphosphate reductase beta chain: LH89_06455, LH89_18035.
(2) dADP <=> dATP. ATP + dADP <=> ADP + dATP (R01137, EC 2.7.4.6). Catalysed by nucleoside-diphosphate kinase: LH89_18585.
(3) New starting compound: GDP => dGDP. dGDP + Thioredoxin disulfide + H2O <=> GDP + Thioredoxin (R02019, EC 1.17.4.1). Catalysed by ribonucleoside-diphosphate reductase alpha chain: LH89_06450, LH89_18040; ribonucleoside-diphosphate reductase beta chain: LH89_06455, LH89_18035.
(4) dGDP <=> dGTP. ATP + dGDP <=> ADP + dGTP (R01857, EC 2.7.4.6). Catalysed by nucleoside-diphosphate kinase: LH89_18585.
(5) New starting compound: CDP => dCDP. dCDP + Thioredoxin disulfide + H2O <=> Thioredoxin + CDP (R02024, EC 1.17.4.1). Catalysed by ribonucleoside-diphosphate reductase alpha chain: LH89_06450, LH89_18040; ribonucleoside-diphosphate reductase beta chain: LH89_06455, LH89_18035.
(6) dCDP => dCTP. ATP + dCDP <=> ADP + dCTP (R02326, EC 2.7.4.6). Catalysed by nucleoside-diphosphate kinase: LH89_18585.
(7) New starting compound: UDP => dUDP. dUDP + Thioredoxin disulfide + H2O <=> Thioredoxin + UDP (R02018, EC 1.17.4.1). Catalysed by ribonucleoside-diphosphate reductase alpha chain: LH89_06450, LH89_18040; ribonucleoside-diphosphate reductase beta chain: LH89_06455, LH89_18035.
(8) dUDP => dUTP. ATP + dUDP <=> ADP + dUTP (R02331, EC 2.7.4.6). Catalysed by nucleoside-diphosphate kinase: LH89_18585.

## Purine degradation, xanthine => urea (module M00546, partly present)
(1) Xanthine => Urate. Reaction R02103 or R02107. No gene is listed for this step.
(2) Urate => 5-Hydroxyisourate. Urate + NADH + H+ + Oxygen <=> 5-Hydroxyisourate + NAD+ + H2O (R09514, EC 1.14.13.113). Catalysed by FAD-dependent urate hydroxylase: LH89_09680.
(3) 5-Hydroxyisourate => 5-Hydroxy-2-oxo-4-ureido-2,5-dihydro-1H-imidazole-5-carboxylate. 5-Hydroxyisourate + H2O <=> 5-Hydroxy-2-oxo-4-ureido-2,5-dihydro-1H-imidazole-5-carboxylate (R06601, EC 3.5.2.17). Catalysed by 5-hydroxyisourate hydrolase: LH89_09705.
(4) 5-Hydroxy-2-oxo-4-ureido-2,5-dihydro-1H-imidazole-5-carboxylate => (S)-Allantoin. 5-Hydroxy-2-oxo-4-ureido-2,5-dihydro-1H-imidazole-5-carboxylate <=> (S)-Allantoin + CO2 (R06604, EC 4.1.1.97). Catalysed by 2-oxo-4-hydroxy-4-carboxy-5-ureidoimidazoline decarboxylase: LH89_09700.
(5) (S)-Allantoin <=> Allantoate. (S)-Allantoin + H2O <=> Allantoate (R02425, EC 3.5.2.5). Catalysed by allantoinase: LH89_17385.
(6) Allantoate <=> Urea. Reaction R02422. No gene is listed for this step.

## Adenine ribonucleotide degradation, AMP => Urate (module M00958, partly present)
(1) AMP => IMP. Reaction R00181. No gene is listed for this step.
(2) IMP => Inosine. IMP + H2O <=> Inosine + Orthophosphate (R01126, EC 3.1.3.5, 3.1.3.-). Catalysed by 5'-nucleotidase / UDP-sugar diphosphatase: ushA (LH89_06510); GMP/IMP 5'-nucleotidase: LH89_14330.
(3) From the substrate of step 1: AMP => Adenosine. AMP + H2O <=> Adenosine + Orthophosphate (R00183, EC 3.1.3.5). Catalysed by 5'-nucleotidase / UDP-sugar diphosphatase: ushA.
(4) Adenosine => Inosine. Adenosine + H2O <=> Inosine + Ammonia (R01560, EC 3.5.4.4). Catalysed by adenosine deaminase: LH89_01580; purine-nucleoside/S-methyl-5'-thioadenosine phosphorylase / adenosine deaminase: LH89_17965.
(5) Inosine <=> Hypoxanthine. Inosine + Orthophosphate <=> Hypoxanthine + alpha-D-Ribose 1-phosphate (R01863, EC 2.4.2.1). Catalysed by purine-nucleoside phosphorylase: deoD (LH89_09050); purine-nucleoside/S-methyl-5'-thioadenosine phosphorylase / adenosine deaminase: LH89_17965; purine/pyrimidine-nucleoside phosphorylase: LH89_06920.
(6) Hypoxanthine => Xanthine. Reaction R01768 or R01769. No gene is listed for this step.
(7) Xanthine => Urate. Reaction R02103 or R02107. No gene is listed for this step.

## Guanine ribonucleotide degradation, GMP => Urate (module M00959, partly present)
(1) GMP => Guanosine. GMP + H2O <=> Guanosine + Orthophosphate (R01227, EC 3.1.3.5, 3.1.3.-). Catalysed by 5'-nucleotidase / UDP-sugar diphosphatase: ushA; GMP/IMP 5'-nucleotidase: LH89_14330.
(2) Guanosine <=> Guanine. Guanosine + Orthophosphate <=> Guanine + alpha-D-Ribose 1-phosphate (R02147, EC 2.4.2.1). Catalysed by purine-nucleoside phosphorylase: deoD; purine-nucleoside/S-methyl-5'-thioadenosine phosphorylase / adenosine deaminase: LH89_17965; purine/pyrimidine-nucleoside phosphorylase: LH89_06920.
(3) Guanine => Xanthine. Guanine + H2O <=> Xanthine + Ammonia (R01676, EC 3.5.4.3). Catalysed by guanine deaminase: LH89_22210.
(4) Xanthine => Urate. Reaction R02103 or R02107. No gene is listed for this step.

## Further reactions
* D-Ribose 5-phosphate => 5-Phospho-alpha-D-ribose 1-diphosphate. ATP + D-Ribose 5-phosphate <=> AMP + 5-Phospho-alpha-D-ribose 1-diphosphate (R01049, EC 2.7.6.1). Catalysed by ribose-phosphate pyrophosphokinase: LH89_01165.
* 1-(5'-Phosphoribosyl)-5-amino-4-imidazolecarboxamide <=> 5-Amino-4-imidazolecarboxyamide. 1-(5'-Phosphoribosyl)-5-amino-4-imidazolecarboxamide + Diphosphate <=> 5-Amino-4-imidazolecarboxyamide + 5-Phospho-alpha-D-ribose 1-diphosphate (R04378, EC 2.4.2.7). Catalysed by adenine phosphoribosyltransferase: LH89_06550.
* AMP => Adenine. AMP + H2O <=> Adenine + D-Ribose 5-phosphate (R00182, EC 3.2.2.4). Catalysed by AMP nucleosidase: LH89_05345; pyrimidine/purine-5'-nucleotide nucleosidase: LH89_07330.
* Hypoxanthine => IMP. IMP + Diphosphate <=> Hypoxanthine + 5-Phospho-alpha-D-ribose 1-diphosphate (R01132, EC 2.4.2.8). Catalysed by hypoxanthine phosphoribosyltransferase: LH89_18090.
* Adenine <=> Deoxyadenosine. Deoxyadenosine + Orthophosphate <=> Adenine + 2-Deoxy-D-ribose 1-phosphate (R02557, EC 2.4.2.1). Catalysed by purine-nucleoside phosphorylase: deoD.
* dAMP <=> dADP. ATP + dAMP <=> ADP + dADP (R01547, EC 2.7.4.3). Catalysed by adenylate kinase: adk.
* dAMP <=> Deoxyadenosine. dAMP + H2O <=> Deoxyadenosine + Orthophosphate (R02088, EC 3.1.3.5, 3.1.3.89). Catalysed by 5'-deoxynucleotidase: LH89_19755; 5'-nucleotidase / UDP-sugar diphosphatase: ushA.
* Deoxyadenosine => Deoxyinosine. Deoxyadenosine + H2O <=> Deoxyinosine + Ammonia (R02556, EC 3.5.4.4). Catalysed by adenosine deaminase: LH89_01580.
* Deoxyinosine <=> Hypoxanthine. Deoxyinosine + Orthophosphate <=> Hypoxanthine + 2-Deoxy-D-ribose 1-phosphate (R02748, EC 2.4.2.1). Catalysed by purine-nucleoside phosphorylase: deoD.
* AMP <=> Adenine. AMP + Diphosphate <=> Adenine + 5-Phospho-alpha-D-ribose 1-diphosphate (R00190, EC 2.4.2.7). Catalysed by adenine phosphoribosyltransferase: LH89_06550.
* Adenosine <=> Adenine. Adenosine + Orthophosphate <=> Adenine + alpha-D-Ribose 1-phosphate (R01561, EC 2.4.2.1). Catalysed by purine-nucleoside phosphorylase: deoD; purine-nucleoside/S-methyl-5'-thioadenosine phosphorylase / adenosine deaminase: LH89_17965; purine/pyrimidine-nucleoside phosphorylase: LH89_06920.
* Xanthine => Xanthosine 5'-phosphate. Xanthosine 5'-phosphate + Diphosphate <=> Xanthine + 5-Phospho-alpha-D-ribose 1-diphosphate (R02142, EC 2.4.2.22, 2.4.2.8). Catalysed by hypoxanthine phosphoribosyltransferase: LH89_18090; xanthine phosphoribosyltransferase: LH89_17515.
* Xanthosine 5'-phosphate => Xanthosine. Xanthosine 5'-phosphate + H2O <=> Xanthosine + Orthophosphate (R02719, EC 3.1.3.5). Catalysed by 5'-nucleotidase / UDP-sugar diphosphatase: ushA.
* Xanthosine <=> Xanthine. Xanthosine + Orthophosphate <=> Xanthine + alpha-D-Ribose 1-phosphate (R02297, EC 2.4.2.1). Catalysed by purine-nucleoside phosphorylase: deoD; purine/pyrimidine-nucleoside phosphorylase: LH89_06920.
* (S)-Allantoin <=> (R)(-)-Allantoin (R03925, EC 5.1.99.3). Catalysed by allantoin racemase: LH89_17380.
* Allantoate => (S)-Ureidoglycine. Allantoate + H2O <=> (S)-Ureidoglycine + Ammonia + CO2 (R02423, EC 3.5.3.9). Catalysed by allantoate deiminase: LH89_17440.
* Oxalureate => Oxamate + Carbamoyl phosphate. Carbamoyl phosphate + Oxamate <=> Orthophosphate + Oxalureate (R02937, EC 2.1.3.5). Catalysed by oxamate carbamoyltransferase: LH89_17395.
* Oxamate => Oxalate + Ammonia. Oxamate + H2O <=> Oxalate + Ammonia (R11617, EC 3.5.1.126). Catalysed by oxamate amidohydrolase: LH89_17405.
* (S)-Ureidoglycine => Glycine + Oxalureate. (S)-Ureidoglycine + Glyoxylate <=> Glycine + Oxalureate (R10908, EC 2.6.1.112). Catalysed by (S)-ureidoglycine---glyoxylate transaminase: LH89_17435.
* P1,P4-Bis(5'-adenosyl)tetraphosphate => ADP. P1,P4-Bis(5'-adenosyl)tetraphosphate + H2O <=> 2 ADP (R00125, EC 3.6.1.41). Catalysed by bis(5'-nucleosyl)-tetraphosphatase (symmetrical): apaH (LH89_15820).
* ATP => AMP. ATP + H2O <=> AMP + Diphosphate (R00087, EC 3.6.1.9). Catalysed by nucleoside triphosphate diphosphatase: mazG (LH89_17075).
* ATP => 3',5'-Cyclic AMP. ATP <=> 3',5'-Cyclic AMP + Diphosphate (R00089, EC 4.6.1.1). Catalysed by adenylate cyclase, class 1: cyaA (LH89_14020); adenylate cyclase, class 2: LH89_03650.
* 3',5'-Cyclic AMP => AMP. 3',5'-Cyclic AMP + H2O <=> AMP (R00191, EC 3.1.4.53). Catalysed by 3',5'-cyclic-AMP phosphodiesterase: LH89_08775, LH89_10470.
* ATP => dATP. ATP + Formate <=> dATP + CO2 + H2O (R11634, EC 1.1.98.6). Catalysed by ribonucleoside-triphosphate reductase (formate): LH89_10280.
* GMP => IMP. IMP + Ammonia + NADP+ <=> GMP + NADPH + H+ (R01134, EC 1.7.1.7). Catalysed by GMP reductase: LH89_16135.
* Guanine => GMP. GMP + Diphosphate <=> Guanine + 5-Phospho-alpha-D-ribose 1-diphosphate (R01229, EC 2.4.2.22, 2.4.2.8). Catalysed by hypoxanthine phosphoribosyltransferase: LH89_18090; xanthine phosphoribosyltransferase: LH89_17515.
* dGTP => dGMP. dGTP + H2O <=> dGMP + Diphosphate (R01855, EC 3.6.1.-). Catalysed by XTP/dITP diphosphohydrolase: LH89_16770.
* dGMP <=> Deoxyguanosine. dGMP + H2O <=> Deoxyguanosine + Orthophosphate (R01968, EC 3.1.3.5, 3.1.3.89). Catalysed by 5'-deoxynucleotidase: LH89_19755; 5'-nucleotidase / UDP-sugar diphosphatase: ushA.
* dGMP <=> dGDP. ATP + dGMP <=> ADP + dGDP (R02090, EC 2.7.4.8). Catalysed by guanylate kinase: LH89_12840.
* N6-Succino-2-amino-2'-deoxyadenylate => dZMP. N6-Succino-2-amino-2'-deoxyadenylate <=> dZMP + Fumarate (R12851, EC 4.3.2.2). Catalysed by adenylosuccinate lyase: LH89_00695.
* dZMP => dZDP. dZMP + ATP <=> dZDP + ADP (R12852, EC 2.7.4.8). Catalysed by guanylate kinase: LH89_12840.
* dZDP => dZTP. dZDP + ATP <=> dZTP + ADP (R12853, EC 2.7.4.6). Catalysed by nucleoside-diphosphate kinase: LH89_18585.
* Deoxyguanosine <=> Guanine. Deoxyguanosine + Orthophosphate <=> Guanine + 2-Deoxy-D-ribose 1-phosphate (R01969, EC 2.4.2.1). Catalysed by purine-nucleoside phosphorylase: deoD.
* dGTP => Deoxyguanosine. dGTP + H2O <=> Deoxyguanosine + Triphosphate (R01856, EC 3.1.5.1). Catalysed by dGTPase: LH89_18205.
* GTP => GMP. GTP + H2O <=> GMP + Diphosphate (R00426, EC 3.6.1.9). Catalysed by nucleoside triphosphate diphosphatase: mazG.
* GTP => Guanosine 3'-diphosphate 5'-triphosphate. ATP + GTP <=> AMP + Guanosine 3'-diphosphate 5'-triphosphate (R00429, EC 2.7.6.5). Catalysed by GTP pyrophosphokinase: relA (LH89_17070); GTP diphosphokinase / guanosine-3',5'-bis(diphosphate) 3'-diphosphatase: LH89_12830.
* Guanosine 3'-diphosphate 5'-triphosphate <=> Guanosine 3',5'-bis(diphosphate). Guanosine 3'-diphosphate 5'-triphosphate + H2O <=> Guanosine 3',5'-bis(diphosphate) + Orthophosphate (R03409, EC 3.6.1.11, 3.6.1.40). Catalysed by exopolyphosphatase / guanosine-5'-triphosphate,3'-diphosphate pyrophosphatase: LH89_13830, LH89_18955.
* Guanosine 3',5'-bis(diphosphate) <=> GDP. Guanosine 3',5'-bis(diphosphate) + H2O <=> GDP + Diphosphate (R00336, EC 3.1.7.2). Catalysed by GTP diphosphokinase / guanosine-3',5'-bis(diphosphate) 3'-diphosphatase: LH89_12830.
* GTP => 3',5'-Cyclic GMP. GTP <=> 3',5'-Cyclic GMP + Diphosphate (R00434, EC 4.6.1.1). Catalysed by adenylate cyclase, class 1: cyaA; adenylate cyclase, class 2: LH89_03650.
* GTP => dGTP. GTP + Formate <=> dGTP + CO2 + H2O (R11633, EC 1.1.98.6). Catalysed by ribonucleoside-triphosphate reductase (formate): LH89_10280.
* ITP => IDP. ITP + H2O <=> IDP + Orthophosphate (R00719, EC 3.6.1.73). Catalysed by inosine/xanthosine triphosphatase: yjjX (LH89_15650).
* IDP <=> ITP. ATP + IDP <=> ADP + ITP (R00722, EC 2.7.4.6). Catalysed by nucleoside-diphosphate kinase: LH89_18585.
* ITP => IMP. ITP + H2O <=> IMP + Diphosphate (R00720, EC 3.6.1.66). Catalysed by XTP/dITP diphosphohydrolase: LH89_16770; nucleoside triphosphate diphosphatase: mazG.
* ADP-ribose => D-Ribose 5-phosphate. ADP-ribose + H2O <=> AMP + D-Ribose 5-phosphate (R01054, EC 3.6.1.13, 3.6.1.-). Catalysed by ADP-ribose diphosphatase: nudF (LH89_10480); ADP compounds hydrolase: nudE (LH89_14340).
* alpha-D-Ribose 1-phosphate <=> D-Ribose 5-phosphate (R01057, EC 5.4.2.2, 5.4.2.7). Catalysed by phosphoglucomutase: LH89_05960; phosphopentomutase: LH89_09055.
* XTP => Xanthosine 5'-phosphate. XTP + H2O <=> Xanthosine 5'-phosphate + Diphosphate (R02720, EC 3.6.1.66). Catalysed by XTP/dITP diphosphohydrolase: LH89_16770.
* dIDP <=> dITP. ATP + dIDP <=> ADP + dITP (R03530, EC 2.7.4.6). Catalysed by nucleoside-diphosphate kinase: LH89_18585.
* dITP => 2'-Deoxyinosine 5'-phosphate. dITP + H2O <=> 2'-Deoxyinosine 5'-phosphate + Diphosphate (R03531, EC 3.6.1.66). Catalysed by XTP/dITP diphosphohydrolase: LH89_16770.
* 2',3'-Cyclic AMP => 3'-AMP. 2',3'-Cyclic AMP + H2O <=> 3'-AMP (R03537, EC 3.1.4.16). Catalysed by 2',3'-cyclic-nucleotide 2'-phosphodiesterase / 3'-nucleotidase: cpdB (LH89_16900).
* 3'-AMP => Adenosine. 3'-AMP + H2O <=> Adenosine + Orthophosphate (R01562, EC 3.1.3.6). Catalysed by 2',3'-cyclic-nucleotide 2'-phosphodiesterase / 3'-nucleotidase: cpdB.
* 2',3'-Cyclic GMP => Guanosine 3'-phosphate. 2',3'-Cyclic GMP + H2O <=> Guanosine 3'-phosphate (R05135, EC 3.1.4.16). Catalysed by 2',3'-cyclic-nucleotide 2'-phosphodiesterase / 3'-nucleotidase: cpdB.
* Guanosine 3'-phosphate => Guanosine. Guanosine 3'-phosphate + H2O <=> Guanosine + Orthophosphate (R02148, EC 3.1.3.6). Catalysed by 2',3'-cyclic-nucleotide 2'-phosphodiesterase / 3'-nucleotidase: cpdB.
* Sulfate => Adenylyl sulfate. ATP + Sulfate <=> Diphosphate + Adenylyl sulfate (R00529, EC 2.7.7.4). Catalysed by sulfate adenylyltransferase subunit 1: cysN (LH89_17160); sulfate adenylyltransferase subunit 2: LH89_17155.
* Adenylyl sulfate => 3'-Phosphoadenylyl sulfate. ATP + Adenylyl sulfate <=> ADP + 3'-Phosphoadenylyl sulfate (R00509, EC 2.7.1.25). Catalysed by adenylylsulfate kinase: LH89_17165.

## Modules complete in this genome
* De novo purine biosynthesis, PRPP + glutamine => IMP (M00048)
* Adenine ribonucleotide biosynthesis, IMP => ADP,ATP (M00049)
* Guanine ribonucleotide biosynthesis, IMP => GDP,GTP (M00050)
* Deoxyribonucleotide biosynthesis, ADP/GDP/CDP/UDP => dATP/dGTP/dCTP/dUTP (M00053)
* PRPP biosynthesis, ribose-5P => PRPP (M00005)
